EMBL GEMs Desulfomicrobium orale DSM 12838: Membrane Lipid Metabolism
Organism: Desulfomicrobium orale DSM 12838
27 reactions and 10 genes.
The model file names no subsystems; reactions are grouped by the subsystem or pathway that their identifiers have in BiGG, VMH, KEGG or MetaCyc, so a group may be only a fragment of its pathway.

- FAD + Stearoyl-CoA (n-C18:0CoA) <-> FADH2 + Trans-Octadec-2-enoyl-CoA in the cytosol. Acyl-CoA dehydrogenase (octadecanoyl-CoA), no gene assigned.
- Octadecenoyl-CoA (n-C18:1CoA) <-> Trans-Octadec-2-enoyl-CoA in the cytosol. 3-cis-2-trans-enoyl-CoA isomerase (EC 5.3.3.8), encoded by WP_083517926.1.
- (S)-3-Hydroxyoctadecanoyl-CoA <-> H2O + Trans-Octadec-2-enoyl-CoA in the cytosol. 3-hydroxyacyl-CoA dehydratase (3-hydroxyoctadecanoyl-CoA) (EC 4.2.1.134), no gene assigned.
- Tetradecenoyl-CoA (n-C14:1CoA) <-> Trans-Tetradec-2-enoyl-CoA in the cytosol. 3-cis-2-trans-enoyl-CoA isomerase (EC 5.3.3.8), encoded by WP_083517926.1.
- Hexadecenoyl-CoA (n-C16:1CoA) <-> Trans-Hexadec-2-enoyl-CoA in the cytosol. 3-cis-2-trans-enoyl-CoA isomerase (EC 5.3.3.8), encoded by WP_083517926.1.
- FAD + Palmitoyl-CoA (n-C16:0CoA) <-> FADH2 + Trans-Hexadec-2-enoyl-CoA in the cytosol. Acyl-CoA dehydrogenase (hexadecanoyl-CoA) (EC 1.3.99.3), no gene assigned.
- (S)-3-Hydroxyoctadecanoyl-CoA + NAD+ -> 3-Oxooctadecanoyl-CoA + H+ + NADH in the cytosol. 3-hydroxyacyl-CoA dehydrogenase (3-oxooctadecanoyl-CoA) (EC 1.1.1.35), encoded by WP_083517926.1.
- 3-Oxooctadecanoyl-CoA + CoA <-> Acetyl-CoA + Palmitoyl-CoA (n-C16:0CoA) in the cytosol. Acetyl-CoA acyltransferase (hexadecanoyl-CoA), (r), no gene assigned.
- Acetyl-CoA + ATP + Bicarbonate -> ADP + H+ + Malonyl-CoA + Phosphate in the cytosol. Acetyl-CoA carboxylase (EC 6.4.1.2), no gene assigned.
- Acyl carrier protein + Malonyl-CoA <-> CoA + Malonyl-[acyl-carrier protein] in the cytosol. Malonyl-CoA-ACP transacylase (EC 2.3.1.86), encoded by WP_066601578.1 or (WP_066601578.1 and WP_066604871.1).
- Acetyl-ACP + H+ + Malonyl-[acyl-carrier protein] -> Acyl carrier protein + Acetoacetyl-ACP + CO2 in the cytosol. Beta-ketoacyl-ACP synthase (EC 2.3.1.86), encoded by WP_066604804.1 or WP_066604865.1 or WP_066604874.1 or WP_066606178.1 or WP_066608753.1 or WP_066608795.1.
- Acyl carrier protein + Acetyl-CoA <-> Acetyl-ACP + CoA in the cytosol. Acetyl-CoA ACP transacylase (EC 2.3.1.86), encoded by WP_066604804.1 or WP_066604865.1 or WP_066604874.1 or WP_066608753.1 or WP_066608795.1 or (WP_066604865.1 and WP_066604871.1).
- Acetyl-CoA + H+ + Malonyl-[acyl-carrier protein] -> Acetoacetyl-ACP + CO2 + CoA in the cytosol. Beta-ketoacyl-ACP synthase (2) (EC 2.3.1.180), encoded by WP_066604865.1 or WP_066604874.1 or WP_066608795.1.
- Dodecanoyl-ACP (n-C12:0ACP) + 2 H+ + Malonyl-[acyl-carrier protein] + NADPH -> (R)-3-Hydroxytetradecanoyl-[acyl-carrier protein] + Acyl carrier protein + CO2 + NADP+ in the cytosol. 3-hydroxy-myristoyl-ACP synthesis, encoded by (WP_066604804.1 and WP_066604868.1) or (WP_066604868.1 and WP_066608753.1).
- H+ + Malonyl-[acyl-carrier protein] -> Acetyl-ACP + CO2 in the cytosol. Malonyl-ACP decarboxylase (EC 4.1.1.87), encoded by WP_066604804.1 or WP_066604865.1 or WP_066604874.1 or WP_066608753.1 or WP_066608795.1.
- Acetoacetyl-CoA + H+ + NADH <-> (S)-3-Hydroxybutanoyl-CoA + NAD+ in the cytosol. 3-hydroxyacyl-CoA dehydrogenase (acetoacetyl-CoA) (EC 1.1.1.35), no gene assigned.
- (S)-3-Hydroxybutanoyl-CoA + NAD+ -> Acetoacetyl-CoA + H+ + NADH in the cytosol. 3-hydroxyacyl-CoA dehydrogenase (acetoacetyl-CoA) (EC 1.1.1.35), encoded by WP_083517926.1.
- 3-Oxohexanoyl-CoA + H+ + NADH <-> (S)-3-Hydroxyhexanoyl-CoA + NAD+ in the cytosol. 3-hydroxyacyl-CoA dehydrogenase (3-oxohexanoyl-CoA) (EC 1.1.1.35), no gene assigned.
- (S)-3-Hydroxyhexanoyl-CoA + NAD+ -> 3-Oxohexanoyl-CoA + H+ + NADH in the cytosol. 3-hydroxyacyl-CoA dehydrogenase (3-oxohexanoyl-CoA) (EC 1.1.1.35), encoded by WP_083517926.1.
- 3-Oxooctanoyl-CoA + H+ + NADH <-> (S)-3-Hydroxyoctanoyl-CoA + NAD+ in the cytosol. 3-hydroxyacyl-CoA dehydrogenase (3-oxooctanoyl-CoA) (EC 1.1.1.35), no gene assigned.
- (S)-3-Hydroxyoctanoyl-CoA + NAD+ -> 3-Oxooctanoyl-CoA + H+ + NADH in the cytosol. 3-hydroxyacyl-CoA dehydrogenase (3-oxooctanoyl-CoA) (EC 1.1.1.35), encoded by WP_083517926.1.
- 3-Oxodecanoyl-CoA + H+ + NADH <-> (S)-3-Hydroxydecanoyl-CoA + NAD+ in the cytosol. 3-hydroxyacyl-CoA dehydrogenase (3-oxodecanoyl-CoA) (EC 1.1.1.35), no gene assigned.
- (S)-3-Hydroxydecanoyl-CoA + NAD+ -> 3-Oxodecanoyl-CoA + H+ + NADH in the cytosol. 3-hydroxyacyl-CoA dehydrogenase (3-oxodecanoyl-CoA) (EC 1.1.1.35), encoded by WP_083517926.1.
- 3-Oxododecanoyl-CoA + H+ + NADH <-> (S)-3-Hydroxydodecanoyl-CoA + NAD+ in the cytosol. 3-hydroxyacyl-CoA dehydrogenase (3-oxododecanoyl-CoA) (EC 1.1.1.35), no gene assigned.
- (S)-3-Hydroxydodecanoyl-CoA + NAD+ -> 3-Oxododecanoyl-CoA + H+ + NADH in the cytosol. 3-hydroxyacyl-CoA dehydrogenase (3-oxododecanoyl-CoA) (EC 1.1.1.35), encoded by WP_083517926.1.
- 3-Oxohexadecanoyl-CoA + H+ + NADH <-> (S)-3-Hydroxyhexadecanoyl-CoA + NAD+ in the cytosol. 3-hydroxyacyl-CoA dehydrogenase (3-oxohexadecanoyl-CoA) (EC 1.1.1.35), no gene assigned.
- (S)-3-Hydroxyhexadecanoyl-CoA + NAD+ -> 3-Oxohexadecanoyl-CoA + H+ + NADH in the cytosol. 3-hydroxyacyl-CoA dehydrogenase (3-oxohexadecanoyl-CoA) (EC 1.1.1.35), encoded by WP_083517926.1.